Cardiolipin Biosynthesis CL(22:6(4Z,7Z,10Z,13Z,16Z,19Z)/18:2(9Z,12Z)/22:5(4Z,7Z,10Z,13Z,16Z)/16:1(9Z)) (SMP0243740)

Organism: Homo sapiens
Category: Metabolite Pathway / Metabolic

Summary
Cardiolipin (CL) is an important component of the inner mitochondrial membrane where it constitutes about 20% of the total lipid composition. It is essential for the optimal function of numerous enzymes that are involved in mitochondrial energy metabolism (Wikipedia). Cardiolipin biosynthesis occurs mainly in the mitochondria, but there also exists an alternative synthesis route for CDP-diacylglycerol that takes place in the endoplasmic reticulum. This second route may supplement this pathway. All membrane-localized enzymes are coloured dark green in the image. First, dihydroxyacetone phosphate (or glycerone phosphate) from glycolysis is used by the cytosolic enzyme glycerol-3-phosphate dehydrogenase [NAD(+)] to synthesize sn-glycerol 3-phosphate. Second, the mitochondrial outer membrane enzyme glycerol-3-phosphate acyltransferase esterifies an acyl-group to the sn-1 position of sn-glycerol 3-phosphate to form 1-acyl-sn-glycerol 3-phosphate (lysophosphatidic acid or LPA). Third, the enzyme 1-acyl-sn-glycerol-3-phosphate acyltransferase converts LPA into phosphatidic acid (PA or 1,2-diacyl-sn-glycerol 3-phosphate) by esterifying an acyl-group to the sn-2 position of the glycerol backbone. PA is then transferred to the inner mitochondrial membrane to continue cardiolipin synthesis. Fourth, magnesium-dependent phosphatidate cytidylyltransferase catalyzes the conversion of PA into CDP-diacylglycerol. Fifth, CDP-diacylglycerol--glycerol-3-phosphate 3-phosphatidyltransferase synthesizes phosphatidylglycerophosphate (PGP). Sixth, phosphatidylglycerophosphatase and protein-tyrosine phosphatase dephosphorylates PGP to form phosphatidylglycerol (PG). Last, cardiolipin synthase catalyzes the synthesis of cardiolipin by transferring a phosphatidyl group from a second CDP-diacylglycerol to PG. It requires a divalent metal cation cofactor.

Reactions among these elements
1. Dihydroxyacetone phosphate + NADH => Glycerol 3-phosphate + NAD; enzyme: Glycerol-3-phosphate dehydrogenase [NAD(+)], cytoplasmic (GPD1)
2. Docosahexaenoyl-CoA + Glycerol 3-phosphate => Coenzyme A + LysoPA(22:6(4Z,7Z,10Z,13Z,16Z,19Z)/0:0); enzyme: Glycerol-3-phosphate acyltransferase (GPAM)
3. LysoPA(22:6(4Z,7Z,10Z,13Z,16Z,19Z)/0:0) + Linoleoyl-CoA => PA(22:6(4Z,7Z,10Z,13Z,16Z,19Z)/18:2(9Z,12Z)) + Coenzyme A; enzyme: 1-Acyl-sn-glycerol-3-phosphate acyltransferase epsilon (AGPAT5)
4. Cytidine triphosphate + PA(22:6(4Z,7Z,10Z,13Z,16Z,19Z)/18:2(9Z,12Z)) => Pyrophosphate + CDP-DG(22:6(4Z,7Z,10Z,13Z,16Z,19Z)/18:2(9Z,12Z)); enzyme: Phosphatidate cytidylyltransferase 2 (CDS2)
5. CDP-DG(22:6(4Z,7Z,10Z,13Z,16Z,19Z)/18:2(9Z,12Z)) + Glycerol 3-phosphate => PGP(22:6(4Z,7Z,10Z,13Z,16Z,19Z)/18:2(9Z,12Z)) + Cytidine monophosphate; enzyme: CDP-diacylglycerol--glycerol-3-phosphate 3-phosphatidyltransferase, mitochondrial (PGS1)

Proteins
Glycerol-3-phosphate dehydrogenase [NAD(+)], cytoplasmic (GPD1, P21695); 1-Acyl-sn-glycerol-3-phosphate acyltransferase epsilon (AGPAT5, Q9NUQ2); Phosphatidate cytidylyltransferase 2 (CDS2, O95674); CDP-diacylglycerol--glycerol-3-phosphate 3-phosphatidyltransferase, mitochondrial (PGS1, Q32NB8); Phosphatidylglycerophosphatase and protein-tyrosine phosphatase 1 (PTPMT1, Q8WUK0); Cardiolipin synthase (CRLS1, Q9UJA2); Glycerol-3-phosphate acyltransferase

Genes in the diagram
GPAM

Metabolites
CDP-DG(22:5(4Z,7Z,10Z,13Z,16Z)/16:1(9Z)); CDP-DG(22:6(4Z,7Z,10Z,13Z,16Z,19Z)/18:2(9Z,12Z)); Coenzyme A; Cytidine monophosphate; Cytidine triphosphate; Dihydroxyacetone phosphate; Docosahexaenoyl-CoA; Glycerol 3-phosphate; Hydrogen Ion; Linoleoyl-CoA; LysoPA(22:6(4Z,7Z,10Z,13Z,16Z,19Z)/0:0); NAD; NADH; PA(22:6(4Z,7Z,10Z,13Z,16Z,19Z)/18:2(9Z,12Z)); PG(16:0/16:0); PGP(22:6(4Z,7Z,10Z,13Z,16Z,19Z)/18:2(9Z,12Z)); Phosphate; Pyrophosphate; Water

References
PMID 16678169, PMID 21173190, PMID 22409430, PMID 16460752, PMID 24549054, PMID 7772607, PMID 14702039, PMID 17974005